One subsystem of Generated by homology with MetaCyc database (JunGeng/Microbiota-D3), a genome-scale metabolic model of Anaerobutyricum hallii DSM 3353: 3 reactions and 3 genes.

1. Rbo-P-Glc-AATGal-PP-undecaprenol N-acetyl-D-galactosamine transferase
   UDP-N-acetyl-alpha-D-galactosamine + (Rib-ol)-P-Glc-AATGal-PP-undecaprenol => GalNAc-(Rib-ol)-P-Glc-AATGal-PP-undecaprenol + H+ + UDP  (system)
   Genes: KDJ91_RS02265 [WP_005351092.1]

2. ribitol-5-phosphate 1-dehydrogenase, EC 1.1.1.405
   NADPH + H+ + D-ribulose 5-phosphate => D-ribitol 5-phosphate + NADP+  (system)
   Genes: KDJ91_RS10635 [WP_005350933.1]
   Rhea 19928, 19924; KEGG R01525

3. ribitol-5-phosphate cytidylyltransferase;D-ribitol-5-phosphate cytidylyltransferase, EC 2.7.7.40
   D-ribitol 5-phosphate + CTP + H+ => CDP-ribitol + diphosphate  (system)
   Genes: KDJ91_RS10640 [WP_022170333.1]
   Rhea 12456; KEGG R02921

Genes: KDJ91_RS10640, KDJ91_RS02265, KDJ91_RS10635

Subsystem: type IV lipoteichoic acid biosynthesis (S. pneumoniae)